Biosynthesis of cofactors - Mycolicibacterium fallax (part 1 of 2)
KEGG pathway mfx01240
Organism: Mycolicibacterium fallax (Prokaryotes > Bacteria > Actinomycetota > Mycolicibacterium)
Derived from the reference map by orthology, which does not show that the pathway is active here.
Class: Pathway map

Cobalamin biosynthesis, cobyrinate a,c-diamide => cobalamin (module M00122, complete in this genome):
1. Cob(II)yrinate a,c diamide => Adenosyl cobyrinate a,c diamide. 2 ATP + 2 Cob(II)yrinate a,c diamide + [Reduced NADPH---hemoprotein reductase] <=> 2 Triphosphate + 2 Adenosyl cobyrinate a,c diamide + [Oxidized NADPH---hemoprotein reductase] (R12184, EC 2.5.1.17). Catalysed by cob(I)alamin adenosyltransferase: MFAL_00350; cob(I)alamin adenosyltransferase: cobO (MFAL_03090).
2. Adenosyl cobyrinate a,c diamide => Adenosyl cobyrinate hexaamide. Adenosyl cobyrinate a,c diamide + 4 L-Glutamine + 4 ATP + 4 H2O <=> Adenosyl cobyrinate hexaamide + 4 L-Glutamate + 4 Orthophosphate + 4 ADP (R05225, EC 6.3.5.10). Catalysed by adenosylcobyric acid synthase: cobQ (MFAL_03030).
3. Adenosyl cobyrinate hexaamide => Adenosyl cobinamide. ATP + Adenosyl cobyrinate hexaamide + (R)-1-Aminopropan-2-ol <=> ADP + Orthophosphate + Adenosyl cobinamide (R07302, EC 6.3.1.10). Catalysed by adenosylcobinamide-phosphate synthase: cobD (MFAL_13200).
4. Adenosyl cobinamide => Adenosyl cobinamide phosphate. Adenosyl cobinamide + ATP <=> Adenosyl cobinamide phosphate + ADP (R05221, EC 2.7.1.156). Catalysed by adenosylcobinamide kinase / adenosylcobinamide-phosphate guanylyltransferase: cobU (MFAL_12830). Alternatively: Adenosyl cobinamide + GTP <=> Adenosyl cobinamide phosphate + GDP (R06558, EC 2.7.1.156). Catalysed by adenosylcobinamide kinase / adenosylcobinamide-phosphate guanylyltransferase: cobU.
- Alternative to steps 3-4: Adenosyl cobyrinate hexaamide => Adenosyl cobinamide phosphate. Adenosyl cobyrinate hexaamide + D-1-Aminopropan-2-ol O-phosphate + ATP <=> Adenosyl cobinamide phosphate + ADP + Orthophosphate (R06529, EC 6.3.1.10). Catalysed by adenosylcobinamide-phosphate synthase: cobD.
5. Adenosyl cobinamide phosphate => Adenosine-GDP-cobinamide. Adenosyl cobinamide phosphate + GTP <=> Adenosine-GDP-cobinamide + Diphosphate (R05222, EC 2.7.7.62). Catalysed by adenosylcobinamide kinase / adenosylcobinamide-phosphate guanylyltransferase: cobU.
6. New starting compound: Dimethylbenzimidazole => N1-(5-Phospho-alpha-D-ribosyl)-5,6-dimethylbenzimidazole. Nicotinate D-ribonucleotide + Dimethylbenzimidazole <=> Nicotinate + N1-(5-Phospho-alpha-D-ribosyl)-5,6-dimethylbenzimidazole + H+ (R04148, EC 2.4.2.21). Catalysed by nicotinate-nucleotide--dimethylbenzimidazole phosphoribosyltransferase: cobT (MFAL_12840).
7. N1-(5-Phospho-alpha-D-ribosyl)-5,6-dimethylbenzimidazole => alpha-Ribazole. N1-(5-Phospho-alpha-D-ribosyl)-5,6-dimethylbenzimidazole + H2O <=> alpha-Ribazole + Orthophosphate (R04594, EC 3.1.3.73). Catalysed by ribonuclease H / adenosylcobalamin/alpha-ribazole phosphatase: MFAL_13140.
8. Adenosine-GDP-cobinamide + alpha-Ribazole => Cobamide coenzyme. Cobamide coenzyme + GMP <=> Adenosine-GDP-cobinamide + alpha-Ribazole (R05223, EC 2.7.8.26). Catalysed by adenosylcobinamide-GDP ribazoletransferase: cobS (MFAL_12850).

Heme biosynthesis, bacteria, glutamyl-tRNA => coproporphyrin III => heme (module M00926, complete in this genome):
1. L-Glutamyl-tRNA(Glu) => (S)-4-Amino-5-oxopentanoate. L-Glutamyl-tRNA(Glu) + NADPH + H+ <=> (S)-4-Amino-5-oxopentanoate + tRNA(Glu) + NADP+ (R04109, EC 1.2.1.70). Catalysed by glutamyl-tRNA reductase: hemA (MFAL_22310).
2. (S)-4-Amino-5-oxopentanoate => 5-Aminolevulinate. 5-Aminolevulinate <=> (S)-4-Amino-5-oxopentanoate (R02272, EC 5.4.3.8). Catalysed by glutamate-1-semialdehyde 2,1-aminomutase: hemL (MFAL_22180).
3. 5-Aminolevulinate => Porphobilinogen. 2 5-Aminolevulinate <=> Porphobilinogen + 2 H2O (R00036, EC 4.2.1.24). Catalysed by porphobilinogen synthase: hemB (MFAL_22280).
4. Porphobilinogen => Hydroxymethylbilane. 4 Porphobilinogen + H2O <=> Hydroxymethylbilane + 4 Ammonia (R00084, EC 2.5.1.61). Catalysed by hydroxymethylbilane synthase: hemC (MFAL_22300).
5. Hydroxymethylbilane => Uroporphyrinogen III. Hydroxymethylbilane <=> Uroporphyrinogen III + H2O (R03165, EC 4.2.1.75). Catalysed by uroporphyrinogen-III synthase: MFAL_39660; uroporphyrinogen III methyltransferase / synthase: hemD (MFAL_22290).
6. Uroporphyrinogen III => Coproporphyrinogen III. Uroporphyrinogen III <=> Coproporphyrinogen III + 4 CO2 (R03197, EC 4.1.1.37). Catalysed by uroporphyrinogen decarboxylase: hemE (MFAL_04860).
7. Coproporphyrinogen III => Coproporphyrin III. Coproporphyrinogen III + 3 Oxygen <=> Coproporphyrin III + 3 Hydrogen peroxide (R04178, EC 1.3.3.15). Catalysed by protoporphyrinogen/coproporphyrinogen III oxidase: hemG (MFAL_04870).
8. Coproporphyrin III => Fe-coproporphyrin III. Fe-coproporphyrin III + 2 H+ <=> Coproporphyrin III + Fe2+ (R11329, EC 4.99.1.9). Catalysed by protoporphyrin/coproporphyrin ferrochelatase: hemH (MFAL_06580).
9. Fe-coproporphyrin III => Heme. Fe-coproporphyrin III + 2 Hydrogen peroxide <=> Heme + 2 CO2 + 4 H2O (R11522, EC 1.3.98.5). Catalysed by hydrogen peroxide-dependent heme synthase: MFAL_04880.

Siroheme biosynthesis, glutamyl-tRNA => siroheme (module M00846, complete in this genome):
1. L-Glutamyl-tRNA(Glu) => (S)-4-Amino-5-oxopentanoate. Reaction R04109 (hemA), as in step 1 of module M00926.
2. (S)-4-Amino-5-oxopentanoate => 5-Aminolevulinate. Reaction R02272 (hemL), as in step 2 of module M00926.
3. 5-Aminolevulinate => Porphobilinogen. Reaction R00036 (hemB), as in step 3 of module M00926.
4. Porphobilinogen => Hydroxymethylbilane. Reaction R00084 (hemC), as in step 4 of module M00926.
5. Hydroxymethylbilane => Uroporphyrinogen III. Reaction R03165 (MFAL_39660, hemD), as in step 5 of module M00926.
6. Uroporphyrinogen III => Precorrin 2. 2 S-Adenosyl-L-methionine + Uroporphyrinogen III <=> 2 S-Adenosyl-L-homocysteine + Precorrin 2 (R03194, EC 2.1.1.107). Catalysed by uroporphyrin-III C-methyltransferase / precorrin-2 dehydrogenase / sirohydrochlorin ferrochelatase: cysG (MFAL_03110); uroporphyrinogen III methyltransferase / synthase: hemD.
7. Precorrin 2 => Sirohydrochlorin. Precorrin 2 + NAD+ <=> Sirohydrochlorin + NADH + H+ (R03947, EC 1.3.1.76). Catalysed by uroporphyrin-III C-methyltransferase / precorrin-2 dehydrogenase / sirohydrochlorin ferrochelatase: cysG.
8. Sirohydrochlorin => Siroheme. Siroheme + 2 H+ <=> Fe2+ + Sirohydrochlorin (R02864, EC 4.99.1.4). Catalysed by uroporphyrin-III C-methyltransferase / precorrin-2 dehydrogenase / sirohydrochlorin ferrochelatase: cysG.

Pyrimidine ribonucleotide biosynthesis, UMP => UDP/UTP,CDP/CTP (module M00052, complete in this genome):
1. UMP <=> UDP. ATP + UMP <=> ADP + UDP (R00158, EC 2.7.4.22). Catalysed by uridylate kinase: pyrH (MFAL_02880).
2. UDP <=> UTP. ATP + UDP <=> ADP + UTP (R00156, EC 2.7.4.6). Catalysed by nucleoside-diphosphate kinase: ndk (MFAL_14900).
3. UTP => CTP. ATP + UTP + Ammonia <=> ADP + Orthophosphate + CTP (R00571, EC 6.3.4.2). Catalysed by CTP synthase: pyrG (MFAL_10330). Alternatively: ATP + UTP + L-Glutamine + H2O <=> ADP + Orthophosphate + CTP + L-Glutamate (R00573, EC 6.3.4.2). Catalysed by CTP synthase: pyrG.
4. CTP <=> CDP. ATP + CDP <=> ADP + CTP (R00570, EC 2.7.4.6). Catalysed by nucleoside-diphosphate kinase: ndk.

NAD biosynthesis, aspartate => quinolinate => NAD (module M00115, complete in this genome):
1. L-Aspartate => Iminoaspartate. L-Aspartate + Oxygen <=> Iminoaspartate + Hydrogen peroxide (R00481, EC 1.4.3.16). Catalysed by L-aspartate oxidase: nadB (MFAL_07060).
2. Iminoaspartate => Quinolinate. Quinolinate + 2 H2O + Orthophosphate <=> Iminoaspartate + Glycerone phosphate (R04292, EC 2.5.1.72). Catalysed by quinolinate synthase: nadA (MFAL_07050).
3. Quinolinate => Nicotinate D-ribonucleotide. Nicotinate D-ribonucleotide + Diphosphate + CO2 <=> Quinolinate + 5-Phospho-alpha-D-ribose 1-diphosphate (R03348, EC 2.4.2.19). Catalysed by nicotinate-nucleotide pyrophosphorylase (carboxylating): nadC (MFAL_07070).
4. Nicotinate D-ribonucleotide => Deamino-NAD+. ATP + Nicotinate D-ribonucleotide <=> Diphosphate + Deamino-NAD+ (R03005, EC 2.7.7.18). Catalysed by nicotinate-nucleotide adenylyltransferase: nadD (MFAL_14760).
5. Deamino-NAD+ => NAD+. ATP + Deamino-NAD+ + L-Glutamine + H2O <=> AMP + Diphosphate + NAD+ + L-Glutamate (R00257, EC 6.3.5.1). Catalysed by NAD+ synthase (glutamine-hydrolysing): nadE (MFAL_14830).

Coenzyme A biosynthesis, pantothenate => CoA (module M00120, complete in this genome):
1. Pantothenate => D-4'-Phosphopantothenate. ATP + Pantothenate <=> ADP + D-4'-Phosphopantothenate (R03018, EC 2.7.1.33). Catalysed by type I pantothenate kinase: coaA (MFAL_37790); type III pantothenate kinase: coaX (MFAL_32250).
2. D-4'-Phosphopantothenate => (R)-4'-Phosphopantothenoyl-L-cysteine. CTP + D-4'-Phosphopantothenate + L-Cysteine <=> CMP + Diphosphate + (R)-4'-Phosphopantothenoyl-L-cysteine (R04231, EC 6.3.2.5). Catalysed by phosphopantothenoylcysteine decarboxylase / phosphopantothenate---cysteine ligase: coaBC (MFAL_05860).
3. (R)-4'-Phosphopantothenoyl-L-cysteine => Pantetheine 4'-phosphate. (R)-4'-Phosphopantothenoyl-L-cysteine <=> Pantetheine 4'-phosphate + CO2 (R03269, EC 4.1.1.36). Catalysed by phosphopantothenoylcysteine decarboxylase / phosphopantothenate---cysteine ligase: coaBC.
4. Pantetheine 4'-phosphate => Dephospho-CoA. ATP + Pantetheine 4'-phosphate <=> Diphosphate + Dephospho-CoA (R03035, EC 2.7.7.3). Catalysed by pantetheine-phosphate adenylyltransferase: coaD (MFAL_02400).
5. Dephospho-CoA => CoA. ATP + Dephospho-CoA <=> ADP + CoA (R00130, EC 2.7.1.24). Catalysed by dephospho-CoA kinase: coaE (MFAL_08050).

Biotin biosynthesis, pimeloyl-ACP/CoA => biotin (module M00123, complete in this genome):
1. Pimeloyl-[acyl-carrier protein] => 8-Amino-7-oxononanoate. Pimeloyl-[acyl-carrier protein] + L-Alanine <=> 8-Amino-7-oxononanoate + Acyl-carrier protein + CO2 (R10124, EC 2.3.1.47). Catalysed by 8-amino-7-oxononanoate synthase: bioF (MFAL_06950).
2. New starting compound: Pimeloyl-CoA => 8-Amino-7-oxononanoate. Pimeloyl-CoA + L-Alanine <=> 8-Amino-7-oxononanoate + CoA + CO2 (R03210, EC 2.3.1.47). Catalysed by 8-amino-7-oxononanoate synthase: bioF.
3. 8-Amino-7-oxononanoate => 7,8-Diaminononanoate. S-Adenosyl-L-methionine + 8-Amino-7-oxononanoate <=> S-Adenosyl-4-methylthio-2-oxobutanoate + 7,8-Diaminononanoate (R03231, EC 2.6.1.62). Catalysed by adenosylmethionine---8-amino-7-oxononanoate aminotransferase: bioA (MFAL_06940).
4. 7,8-Diaminononanoate => Dethiobiotin. ATP + 7,8-Diaminononanoate + CO2 <=> ADP + Orthophosphate + Dethiobiotin (R03182, EC 6.3.3.3). Catalysed by dethiobiotin synthetase: bioD (MFAL_06960).
5. Dethiobiotin => Biotin. Dethiobiotin + Sulfur donor + 2 S-Adenosyl-L-methionine + 2 e- + 2 H+ <=> Biotin + 2 L-Methionine + 2 5'-Deoxyadenosine (R01078, EC 2.8.1.6). Catalysed by biotin synthase: bioB (MFAL_06980).

Adenine ribonucleotide biosynthesis, IMP => ADP,ATP (module M00049, complete in this genome):
1. IMP => N6-(1,2-Dicarboxyethyl)-AMP. GTP + IMP + L-Aspartate <=> GDP + Orthophosphate + N6-(1,2-Dicarboxyethyl)-AMP (R01135, EC 6.3.4.4). Catalysed by adenylosuccinate synthase: purA (MFAL_23350).
2. N6-(1,2-Dicarboxyethyl)-AMP => AMP. N6-(1,2-Dicarboxyethyl)-AMP <=> Fumarate + AMP (R01083, EC 4.3.2.2). Catalysed by adenylosuccinate lyase: purB (MFAL_35040).
3. AMP => ADP. ATP + AMP <=> 2 ADP (R00127, EC 2.7.4.3). Catalysed by adenylate kinase: adk (MFAL_20850).
4. ADP => ATP. ATP + NDP <=> ADP + Nucleoside triphosphate (R00331, EC 2.7.4.6). Catalysed by nucleoside-diphosphate kinase: ndk.

Lipoic acid biosynthesis, plants and bacteria, octanoyl-ACP => dihydrolipoyl-E2/H (module M00881, complete in this genome):
1. Octanoyl-[acp] => [Lipoyl-carrier protein E2]-N6-octanoyl-L-lysine. Octanoyl-[acp] + Lipoyl-carrier protein E2 <=> [Lipoyl-carrier protein E2]-N6-octanoyl-L-lysine + Acyl-carrier protein (R12427, EC 2.3.1.181). Catalysed by lipoyl(octanoyl) transferase: lipB (MFAL_12930).
2. [Lipoyl-carrier protein E2]-N6-octanoyl-L-lysine => Enzyme N6-(dihydrolipoyl)lysine. [Lipoyl-carrier protein E2]-N6-octanoyl-L-lysine + [Fe-S] cluster scaffold protein carrying a [4Fe-4S]2+ cluster + 2 S-Adenosyl-L-methionine + 2 Reduced [2Fe-2S] ferredoxin + 8 H+ <=> Enzyme N6-(dihydrolipoyl)lysine + [Fe-S] cluster scaffold protein + 2 Hydrogen sulfide + 4 Fe2+ + 2 L-Methionine + 2 5'-Deoxyadenosine + 2 Oxidized [2Fe-2S] ferredoxin (R12423, EC 2.8.1.8). Catalysed by lipoyl synthase: lipA (MFAL_12940).
3. From the substrate of step 1: Octanoyl-[acp] => [Glycine cleavage system H]-N6-octanoyl-L-lysine. Octanoyl-[acp] + Glycine cleavage system H <=> [Glycine cleavage system H]-N6-octanoyl-L-lysine + Acyl-carrier protein (R12428, EC 2.3.1.181). Catalysed by lipoyl(octanoyl) transferase: lipB.
4. [Glycine cleavage system H]-N6-octanoyl-L-lysine => Dihydrolipoylprotein. [Glycine cleavage system H]-N6-octanoyl-L-lysine + [Fe-S] cluster scaffold protein carrying a [4Fe-4S]2+ cluster + 2 S-Adenosyl-L-methionine + 2 Reduced [2Fe-2S] ferredoxin + 8 H+ <=> Dihydrolipoylprotein + [Fe-S] cluster scaffold protein + 2 Hydrogen sulfide + 4 Fe2+ + 2 L-Methionine + 2 5'-Deoxyadenosine + 2 Oxidized [2Fe-2S] ferredoxin (R12424, EC 2.8.1.8). Catalysed by lipoyl synthase: lipA.

Cobalamin biosynthesis, aerobic, uroporphyrinogen III => precorrin 2 => cobyrinate a,c-diamide (module M00925, partly present):
1. Uroporphyrinogen III => Precorrin 2. Reaction R03194 (cysG, hemD), as in step 6 of module M00846.
2. Precorrin 2 => Precorrin 3A. S-Adenosyl-L-methionine + Precorrin 2 <=> S-Adenosyl-L-homocysteine + Precorrin 3A + H+ (R03948, EC 2.1.1.130). Catalysed by precorrin-2 C20-methyltransferase / precorrin-3B C17-methyltransferase: MFAL_11510.
3. Precorrin 3A => Precorrin 3B. Precorrin 3A + Oxygen + NADH + H+ <=> Precorrin 3B + NAD+ + H2O (R05217, EC 1.14.13.83). Catalysed by precorrin-3B synthase: cobG (MFAL_11360).
4. Precorrin 3B => Precorrin 4. S-Adenosyl-L-methionine + Precorrin 3B <=> S-Adenosyl-L-homocysteine + Precorrin 4 (R05180, EC 2.1.1.131). Catalysed by precorrin-2 C20-methyltransferase / precorrin-3B C17-methyltransferase: MFAL_11510.
5. Precorrin 4 => Precorrin 5. S-Adenosyl-L-methionine + Precorrin 4 <=> S-Adenosyl-L-homocysteine + Precorrin 5 (R05181, EC 2.1.1.133). Catalysed by precorrin-4/cobalt-precorrin-4 C11-methyltransferase: MFAL_11560.
6. Precorrin 5 => Precorrin 6X. Precorrin 6X + Acetate + S-Adenosyl-L-homocysteine <=> Precorrin 5 + S-Adenosyl-L-methionine + H2O (R05219, EC 2.1.1.152). Catalysed by precorrin-6A synthase: cobF (MFAL_36400).
7. Precorrin 6X => Precorrin 6Y. Precorrin 6Y + NADP+ <=> Precorrin 6X + NADPH + H+ (R05150, EC 1.3.1.54). Catalysed by precorrin-6A/cobalt-precorrin-6A reductase: cobK (MFAL_11550).
8. Precorrin 6Y => Precorrin 8X. 2 S-Adenosyl-L-methionine + Precorrin 6Y <=> 2 S-Adenosyl-L-homocysteine + Precorrin 8X + CO2 (R05149, EC 2.1.1.132). Catalysed by precorrin-6B C5,15-methyltransferase / cobalt-precorrin-6B C5,C15-methyltransferase: cobL (MFAL_11570).
9. Precorrin 8X <=> Hydrogenobyrinate (R05177, EC 5.4.99.61). Catalysed by precorrin-8X/cobalt-precorrin-8 methylmutase: cobH (MFAL_11500).
10. Hydrogenobyrinate => Hydrogenobyrinate a,c diamide. Hydrogenobyrinate + 2 L-Glutamine + 2 ATP + 2 H2O <=> Hydrogenobyrinate a,c diamide + 2 Orthophosphate + 2 L-Glutamate + 2 ADP (R05224, EC 6.3.5.9). Catalysed by cobyrinic acid a,c-diamide synthase: cobB_1 (MFAL_03100).
11. Hydrogenobyrinate a,c diamide => Cob(II)yrinate a,c diamide. Hydrogenobyrinate a,c diamide + Cobalt ion + ATP + H2O <=> Cob(II)yrinate a,c diamide + Orthophosphate + ADP + H+ (R05227, EC 6.6.1.2). Catalysed by cobaltochelatase CobN: MFAL_11350.

Heme biosynthesis, plants and bacteria, glutamate => heme (module M00121, partly present):
1. L-Glutamate => L-Glutamyl-tRNA(Glu). tRNA(Glu) + L-Glutamate + ATP <=> L-Glutamyl-tRNA(Glu) + Diphosphate + AMP (R05578, EC 6.1.1.17). Catalysed by glutamyl-tRNA synthetase: gltX_1 (MFAL_02110), gltX_2 (MFAL_29600).
2. L-Glutamyl-tRNA(Glu) => (S)-4-Amino-5-oxopentanoate. Reaction R04109 (hemA), as in step 1 of module M00926.
3. (S)-4-Amino-5-oxopentanoate => 5-Aminolevulinate. Reaction R02272 (hemL), as in step 2 of module M00926.
4. 5-Aminolevulinate => Porphobilinogen. Reaction R00036 (hemB), as in step 3 of module M00926.
5. Porphobilinogen => Hydroxymethylbilane. Reaction R00084 (hemC), as in step 4 of module M00926.
6. Hydroxymethylbilane => Uroporphyrinogen III. Reaction R03165 (MFAL_39660, hemD), as in step 5 of module M00926.
7. Uroporphyrinogen III => Coproporphyrinogen III. Reaction R03197 (hemE), as in step 6 of module M00926.
8. Coproporphyrinogen III => Protoporphyrinogen IX. Reaction R03220 or R06895. No gene is listed for this step.
9. Protoporphyrinogen IX => Protoporphyrin. Protoporphyrinogen IX + 3 Oxygen <=> Protoporphyrin + 3 Hydrogen peroxide (R03222, EC 1.3.3.4). Catalysed by protoporphyrinogen/coproporphyrinogen III oxidase: hemG.
10. Protoporphyrin => Heme. Protoporphyrin + Fe2+ <=> Heme + 2 H+ (R00310, EC 4.98.1.1). Catalysed by protoporphyrin/coproporphyrin ferrochelatase: hemH.

Riboflavin biosynthesis, plants and bacteria, GTP => riboflavin/FMN/FAD (module M00125, partly present):
1. GTP => 2,5-Diamino-6-(5-phospho-D-ribosylamino)pyrimidin-4(3H)-one. GTP + 4 H2O <=> Formate + 2,5-Diamino-6-(5-phospho-D-ribosylamino)pyrimidin-4(3H)-one + 2 Orthophosphate (R00425, EC 3.5.4.25). Catalysed by 3,4-dihydroxy 2-butanone 4-phosphate synthase / GTP cyclohydrolase II: ribAB (MFAL_06060).
2. 2,5-Diamino-6-(5-phospho-D-ribosylamino)pyrimidin-4(3H)-one => 5-Amino-6-(5'-phosphoribosylamino)uracil. 2,5-Diamino-6-(5-phospho-D-ribosylamino)pyrimidin-4(3H)-one + H2O <=> 5-Amino-6-(5'-phosphoribosylamino)uracil + Ammonia (R03459, EC 3.5.4.26). Catalysed by diaminohydroxyphosphoribosylaminopyrimidine deaminase / 5-amino-6-(5-phosphoribosylamino)uracil reductase: ribD (MFAL_06020).
3. 5-Amino-6-(5'-phosphoribosylamino)uracil => 5-Amino-6-(5'-phospho-D-ribitylamino)uracil. 5-Amino-6-(5'-phospho-D-ribitylamino)uracil + NADP+ <=> 5-Amino-6-(5'-phosphoribosylamino)uracil + NADPH + H+ (R03458, EC 1.1.1.193). Catalysed by diaminohydroxyphosphoribosylaminopyrimidine deaminase / 5-amino-6-(5-phosphoribosylamino)uracil reductase: ribD.
4. 5-Amino-6-(5'-phospho-D-ribitylamino)uracil => 5-Amino-6-(1-D-ribitylamino)uracil. Reaction R07280. No gene is listed for this step.
5. New starting compound: D-Ribulose 5-phosphate => L-3,4-Dihydroxybutan-2-one 4-phosphate. D-Ribulose 5-phosphate <=> L-3,4-Dihydroxybutan-2-one 4-phosphate + Formate (R07281, EC 4.1.99.12). Catalysed by 3,4-dihydroxy 2-butanone 4-phosphate synthase / GTP cyclohydrolase II: ribAB.
6. 5-Amino-6-(1-D-ribitylamino)uracil + L-3,4-Dihydroxybutan-2-one 4-phosphate => 6,7-Dimethyl-8-(D-ribityl)lumazine. 5-Amino-6-(1-D-ribitylamino)uracil + L-3,4-Dihydroxybutan-2-one 4-phosphate <=> 6,7-Dimethyl-8-(D-ribityl)lumazine + 2 H2O + Orthophosphate (R04457, EC 2.5.1.78). Catalysed by 6,7-dimethyl-8-ribityllumazine synthase: ribH (MFAL_06070).
7. 6,7-Dimethyl-8-(D-ribityl)lumazine => Riboflavin. 2 6,7-Dimethyl-8-(D-ribityl)lumazine <=> Riboflavin + 5-Amino-6-(1-D-ribitylamino)uracil (R00066, EC 2.5.1.9). Catalysed by riboflavin synthase: ribE (MFAL_06050).
8. Riboflavin => FMN. ATP + Riboflavin <=> ADP + FMN (R00549, EC 2.7.1.26). Catalysed by riboflavin kinase / FMN adenylyltransferase: ribF (MFAL_03600).
9. FMN => FAD. ATP + FMN <=> Diphosphate + FAD (R00161, EC 2.7.7.2). Catalysed by riboflavin kinase / FMN adenylyltransferase: ribF.

De novo pyrimidine biosynthesis, glutamine (+ PRPP) => UMP (module M00051, partly present):
1. L-Glutamine => Carbamoyl phosphate. 2 ATP + L-Glutamine + HCO3- + H2O <=> 2 ADP + Orthophosphate + L-Glutamate + Carbamoyl phosphate (R00575, EC 6.3.5.5). Catalysed by carbamoyl-phosphate synthase large subunit: carB (MFAL_05790); carbamoyl-phosphate synthase small subunit: carA (MFAL_05780).
2. Carbamoyl phosphate => N-Carbamoyl-L-aspartate. Carbamoyl phosphate + L-Aspartate <=> Orthophosphate + N-Carbamoyl-L-aspartate (R01397, EC 2.1.3.2). Catalysed by aspartate carbamoyltransferase catalytic subunit: pyrB (MFAL_05750).
3. N-Carbamoyl-L-aspartate => (S)-Dihydroorotate. (S)-Dihydroorotate + H2O <=> N-Carbamoyl-L-aspartate (R01993, EC 3.5.2.3). Catalysed by dihydroorotase: pyrC (MFAL_05760).
4. (S)-Dihydroorotate => Orotate. (S)-Dihydroorotate + Fumarate <=> Orotate + Succinate (R01867, EC 1.3.98.1). Catalysed by dihydroorotate dehydrogenase (fumarate): MFAL_33820. Alternatively: (S)-Dihydroorotate + Quinone <=> Orotate + Hydroquinone (R01868, EC 1.3.5.2). Catalysed by dihydroorotate dehydrogenase: pyrD (MFAL_12080).
5. Orotate + 5-Phospho-alpha-D-ribose 1-diphosphate => Orotidine 5'-phosphate. Orotidine 5'-phosphate + Diphosphate <=> Orotate + 5-Phospho-alpha-D-ribose 1-diphosphate (R01870, EC 2.4.2.10). Catalysed by orotate phosphoribosyltransferase: pyrE (MFAL_23560).
6. Orotidine 5'-phosphate => UMP. Orotidine 5'-phosphate <=> UMP + CO2 (R00965, EC 4.1.1.23). Catalysed by orotidine-5'-phosphate decarboxylase: pyrF (MFAL_05800).

Menaquinone biosynthesis, chorismate (+ polyprenyl-PP) => menaquinol (module M00116, partly present):
1. Chorismate <=> Isochorismate. Reaction R01717. No gene is listed for this step.
